Fluorobenzoate degradation in Streptococcus sp. FDAARGOS_522
Subsystem of 2420310.3 (emmamglass/PATHGENN), a genome-scale metabolic model of Streptococcus sp. FDAARGOS_522. It holds 5 reactions and 1 gene.
The model file names no subsystems; reactions are grouped by the subsystem or pathway that their identifiers have in BiGG, VMH, KEGG or MetaCyc, so a group may be only a fragment of its pathway.
Gene identifiers with a prefix, such as sfd:USDA257_c54430, appear to be sequence matches in KEGG and can belong to other species.

1. 4-fluorobenzoate,NADH:oxygen oxidoreductase (1,2-hydroxylating) (rxn07898_c), EC 1.14.12.10
   4-Fluorobenzoate + NADH + O2 + H+ <=> 4-Fluorocyclohexadiene-cis,cis-1,2-diol-1-carboxylate + NAD  (cytosol)
   Genes: sfd:USDA257_c54430

2. 2-fluorobenzoate,NADH:oxygen oxidoreductase (1,2-hydroxylating) (rxn07889_c), EC 1.14.12.10
   2-Fluorobenzoate + NADH + O2 + H+ <=> 2-Fluorocyclohexadiene-cis,cis-1,2-diol-1-carboxylate + NAD  (cytosol)
   Genes: sfd:USDA257_c54430

3. 3-fluorobenzoate,NADH:oxygen oxidoreductase (1,2-hydroxylating) (rxn07896_c), EC 1.14.12.10
   3-Fluorobenzoate + NADH + O2 + H+ <=> 3-Fluorocyclohexadiene-cis,cis-1,2-diol-1-carboxylate + NAD  (cytosol)
   Genes: sfd:USDA257_c54430

4. 2-fluorobenzoate,NADH:oxygen oxidoreductase (1,2-hydroxylating) (rxn07890_c), EC 1.14.12.10
   NADH + O2 + H+ + 2-Fluorobenzoate <=> 6-Fluorocyclohexadiene-cis,cis-1,2-diol-1-carboxylate + NAD  (cytosol)
   Genes: sfd:USDA257_c54430

5. 3-fluorobenzoate,NADH:oxygen oxidoreductase (1,2-hydroxylating) (rxn07897_c), EC 1.14.12.10
   NADH + O2 + H+ + 3-Fluorobenzoate <=> 5-Fluorocyclohexadiene-cis,cis-1,2-diol-1-carboxylate + NAD  (cytosol)
   Genes: sfd:USDA257_c54430